# Cardiolipin Biosynthesis CL(a-13:0/i-16:0/a-15:0/i-20:0) (SMP0046595, PW047501)

Organism: Homo sapiens
Category: Disease

## Description
Cardiolipin (CL) is an important component of the inner mitochondrial membrane where it constitutes about 20% of the total lipid composition. It is essential for the optimal function of numerous enzymes that are involved in mitochondrial energy metabolism. (Wikipedia) Cardiolipin biosynthesis occurs mainly in the mitochondria, but there also exists an alternative synthesis route for CDP-diacylglycerol that takes place in the endoplasmic reticulum. This second route may supplement this pathway. All membrane-localized enzymes are coloured dark green in the image. First, dihydroxyacetone phosphate (or glycerone phosphate) from glycolysis is used by the cytosolic enzyme glycerol-3-phosphate dehydrogenase [NAD(+)] to synthesize sn-glycerol 3-phosphate. Second, the mitochondrial outer membrane enzyme glycerol-3-phosphate acyltransferase esterifies an acyl-group to the sn-1 position of sn-glycerol 3-phosphate to form 1-acyl-sn-glycerol 3-phosphate (lysophosphatidic acid or LPA). Third, the enzyme 1-acyl-sn-glycerol-3-phosphate acyltransferase converts LPA into phosphatidic acid (PA or 1,2-diacyl-sn-glycerol 3-phosphate) by esterifying an acyl-group to the sn-2 position of the glycerol backbone. PA is then transferred to the inner mitochondrial membrane to continue cardiolipin synthesis. Fourth, magnesium-dependent phosphatidate cytidylyltransferase catalyzes the conversion of PA into CDP-diacylglycerol. Fifth, CDP-diacylglycerol--glycerol-3-phosphate 3-phosphatidyltransferase synthesizes phosphatidylglycerophosphate (PGP). Sixth, phosphatidylglycerophosphatase and protein-tyrosine phosphatase dephosphorylates PGP to form phosphatidylglycerol (PG). Last, cardiolipin synthase catalyzes the synthesis of cardiolipin by transferring a phosphatidyl group from a second CDP-diacylglycerol to PG. It requires a divalent metal cation cofactor. Newly synthesized cardiolipins undergo remodeling, a process carried out by the enzyme tafazzin. A mutated tafazzin gene disrupts this post-synthetic remodeling and causes Barth syndrome (BTHS), an X-linked human disease (PMID: 16973164). BTHS patients seem to lack acyl specificity and consequently, many potential cardiolipin species can exist (PMID: 16226238).

## Reactions
1. NADH + Dihydroxyacetone phosphate + Hydrogen Ion => NAD + Glycerol 3-phosphate; enzyme: Glycerol-3-phosphate dehydrogenase [NAD(+)], cytoplasmic (GPD1)
2. Anteisotridecanoyl-CoA + Glycerol 3-phosphate => Coenzyme A + LPA(a-13:0/0:0); enzyme: Glycerol-3-phosphate acyltransferase 1, mitochondrial (GPAM)
3. Isohexadecanoyl-CoA + LPA(a-13:0/0:0) => Coenzyme A + PA(a-13:0/i-16:0); enzyme: 1-acyl-sn-glycerol-3-phosphate acyltransferase epsilon (AGPAT5)
4. Cytidine triphosphate + PA(a-13:0/i-16:0) => CDP-DG(a-13:0/i-16:0) + Pyrophosphate; enzyme: Phosphatidate cytidylyltransferase 2 (CDS2); EC 2.7.7.41
5. CDP-DG(a-13:0/i-16:0) + Glycerol 3-phosphate => Cytidine monophosphate + PGP(a-13:0/i-16:0); enzyme: CDP-diacylglycerol--glycerol-3-phosphate 3-phosphatidyltransferase, mitochondrial (PGS1); EC 2.7.8.5
6. Water + PGP(a-13:0/i-16:0) => Phosphate + PG(a-13:0/i-16:0); enzyme: Phosphatidylglycerophosphatase and protein-tyrosine phosphatase 1 (PTPMT1)
7. CDP-DG(a-15:0/i-20:0) + PG(a-13:0/i-16:0) => Cytidine monophosphate + CL(a-13:0/i-16:0/a-15:0/i-20:0); enzyme: Cardiolipin synthase (CRLS1)

## Linked pathways
Glycolysis via Dihydroxyacetone phosphate

## Proteins
Phosphatidate cytidylyltransferase 2 (CDS2, O95674); Cardiolipin synthase (CRLS1, Q9UJA2); CDP-diacylglycerol--glycerol-3-phosphate 3-phosphatidyltransferase, mitochondrial (PGS1, Q32NB8); Glycerol-3-phosphate acyltransferase 1, mitochondrial (GPAM, Q9HCL2); Glycerol-3-phosphate dehydrogenase [NAD(+)], cytoplasmic (GPD1, P21695); Phosphatidylglycerophosphatase and protein-tyrosine phosphatase 1 (PTPMT1, Q8WUK0); 1-acyl-sn-glycerol-3-phosphate acyltransferase epsilon (AGPAT5, Q9NUQ2)

## Metabolites
Anteisotridecanoyl-CoA; CDP-DG(a-13:0/i-16:0); CDP-DG(a-15:0/i-20:0); CL(a-13:0/i-16:0/a-15:0/i-20:0); Coenzyme A; Cytidine monophosphate; Cytidine triphosphate; Dihydroxyacetone phosphate; Glycerol 3-phosphate; Hydrogen Ion; Isohexadecanoyl-CoA; LPA(a-13:0/0:0); NAD; NADH; PA(a-13:0/i-16:0); PG(a-13:0/i-16:0); PGP(a-13:0/i-16:0); Phosphate; Pyrophosphate; Water

## References
PMID 16678169, PMID 21173190, PMID 22409430, PMID 18238778, PMID 16460752, PMID 24549054, PMID 7772607, PMID 14702039, PMID 17974005